Path2Models BMID000000141916: Linoleic acid metabolism
Organism: Neisseria meningitidis serogroup A / serotype 4A (strain Z2491)
1 reaction and 1 gene.
The model assigns no subsystems; reactions are grouped by the KEGG pathway of their KEGG reaction, so a group may be only a fragment of its pathway. Arrows are two-way because the pipeline did not curate directions.

1. Phosphatidylcholine 2-acylhydrolase, EC 3.1.1.4
   linoleate + 1-acylglycerophosphocholine ⇌ a 1,2-diacyl-sn-glycero-3-phosphocholine + H2O  (intracellular)
   Genes: NMA2021